# Fatty acid metabolism - Candidatus Kinetoplastidibacterium blastocrithidiae (ex Strigomonas culicis)
KEGG pathway kbl01212
Organism: Candidatus Kinetoplastidibacterium blastocrithidiae (ex Strigomonas culicis) (Prokaryotes > Bacteria > Betaproteobacteria > Kinetoplastidibacterium)
Projected from a reference pathway through KEGG orthologs, so not all of it need apply to this organism.
Class: Pathway map

## Fatty acid biosynthesis, elongation (module M00083, complete in this genome)
1. Acetyl-[acyl-carrier protein] + Malonyl-[acyl-carrier protein] => Acetoacetyl-[acp]. Acetyl-[acyl-carrier protein] + Malonyl-[acyl-carrier protein] <=> Acetoacetyl-[acp] + CO2 + Acyl-carrier protein (R04355, EC 2.3.1.179). Catalysed by 3-oxoacyl-[acyl-carrier-protein] synthase II: fabF (CKBE_00575).
2. Acetoacetyl-[acp] => (3R)-3-Hydroxybutanoyl-[acyl-carrier protein]. (3R)-3-Hydroxybutanoyl-[acyl-carrier protein] + NADP+ <=> Acetoacetyl-[acp] + NADPH + H+ (R04533, EC 1.1.1.100). Catalysed by 3-oxoacyl-[acyl-carrier protein] reductase: CKBE_00577.
3. (3R)-3-Hydroxybutanoyl-[acyl-carrier protein] => But-2-enoyl-[acyl-carrier protein]. (3R)-3-Hydroxybutanoyl-[acyl-carrier protein] <=> But-2-enoyl-[acyl-carrier protein] + H2O (R04428, EC 4.2.1.59). Catalysed by 3-hydroxyacyl-[acyl-carrier-protein] dehydratase: fabZ (CKBE_00450).
4. But-2-enoyl-[acyl-carrier protein] => Butyryl-[acp]. Butyryl-[acp] + NAD+ <=> But-2-enoyl-[acyl-carrier protein] + NADH + H+ (R04429, EC 1.3.1.9). Catalysed by enoyl-[acyl-carrier protein] reductase I: CKBE_00016. Alternatively: Butyryl-[acp] + NADP+ <=> But-2-enoyl-[acyl-carrier protein] + NADPH + H+ (R04430, EC 1.3.1.10). Catalysed by enoyl-[acyl-carrier protein] reductase I: CKBE_00016.
5. Butyryl-[acp] + Malonyl-[acyl-carrier protein] => 3-Oxohexanoyl-[acp]. Butyryl-[acp] + Malonyl-[acyl-carrier protein] <=> 3-Oxohexanoyl-[acp] + CO2 + Acyl-carrier protein (R04952, EC 2.3.1.179). Catalysed by 3-oxoacyl-[acyl-carrier-protein] synthase II: fabF.
6. 3-Oxohexanoyl-[acp] => (3R)-3-Hydroxyhexanoyl-[acyl-carrier protein]. (3R)-3-Hydroxyhexanoyl-[acyl-carrier protein] + NADP+ <=> 3-Oxohexanoyl-[acp] + NADPH + H+ (R04953, EC 1.1.1.100). Catalysed by 3-oxoacyl-[acyl-carrier protein] reductase: CKBE_00577.
7. (3R)-3-Hydroxyhexanoyl-[acyl-carrier protein] => trans-Hex-2-enoyl-[acp]. (3R)-3-Hydroxyhexanoyl-[acyl-carrier protein] <=> trans-Hex-2-enoyl-[acp] + H2O (R04954, EC 4.2.1.59). Catalysed by 3-hydroxyacyl-[acyl-carrier-protein] dehydratase: fabZ.
8. trans-Hex-2-enoyl-[acp] => Hexanoyl-[acp]. Hexanoyl-[acp] + NAD+ <=> trans-Hex-2-enoyl-[acp] + NADH + H+ (R04955, EC 1.3.1.9). Catalysed by enoyl-[acyl-carrier protein] reductase I: CKBE_00016. Alternatively: Hexanoyl-[acp] + NADP+ <=> trans-Hex-2-enoyl-[acp] + NADPH + H+ (R04956, EC 1.3.1.10). Catalysed by enoyl-[acyl-carrier protein] reductase I: CKBE_00016.
9. Hexanoyl-[acp] + Malonyl-[acyl-carrier protein] => 3-Oxooctanoyl-[acp]. Hexanoyl-[acp] + Malonyl-[acyl-carrier protein] <=> 3-Oxooctanoyl-[acp] + CO2 + Acyl-carrier protein (R04957, EC 2.3.1.179). Catalysed by 3-oxoacyl-[acyl-carrier-protein] synthase II: fabF.
10. 3-Oxooctanoyl-[acp] => (3R)-3-Hydroxyoctanoyl-[acyl-carrier protein]. (3R)-3-Hydroxyoctanoyl-[acyl-carrier protein] + NADP+ <=> 3-Oxooctanoyl-[acp] + NADPH + H+ (R04536, EC 1.1.1.100). Catalysed by 3-oxoacyl-[acyl-carrier protein] reductase: CKBE_00577.
11. (3R)-3-Hydroxyoctanoyl-[acyl-carrier protein] => trans-Oct-2-enoyl-[acp]. (3R)-3-Hydroxyoctanoyl-[acyl-carrier protein] <=> trans-Oct-2-enoyl-[acp] + H2O (R04537, EC 4.2.1.59). Catalysed by 3-hydroxyacyl-[acyl-carrier-protein] dehydratase: fabZ.
12. trans-Oct-2-enoyl-[acp] => Octanoyl-[acp]. Octanoyl-[acp] + NAD+ <=> trans-Oct-2-enoyl-[acp] + NADH + H+ (R04958, EC 1.3.1.9). Catalysed by enoyl-[acyl-carrier protein] reductase I: CKBE_00016. Alternatively: Octanoyl-[acp] + NADP+ <=> trans-Oct-2-enoyl-[acp] + NADPH + H+ (R04959, EC 1.3.1.10). Catalysed by enoyl-[acyl-carrier protein] reductase I: CKBE_00016.
13. Octanoyl-[acp] + Malonyl-[acyl-carrier protein] => 3-Oxodecanoyl-[acp]. Octanoyl-[acp] + Malonyl-[acyl-carrier protein] <=> 3-Oxodecanoyl-[acp] + CO2 + Acyl-carrier protein (R04960, EC 2.3.1.179). Catalysed by 3-oxoacyl-[acyl-carrier-protein] synthase II: fabF.
14. 3-Oxodecanoyl-[acp] => (3R)-3-Hydroxydecanoyl-[acyl-carrier protein]. (3R)-3-Hydroxydecanoyl-[acyl-carrier protein] + NADP+ <=> 3-Oxodecanoyl-[acp] + NADPH (R04534, EC 1.1.1.100). Catalysed by 3-oxoacyl-[acyl-carrier protein] reductase: CKBE_00577.
15. (3R)-3-Hydroxydecanoyl-[acyl-carrier protein] => trans-Dec-2-enoyl-[acp]. (3R)-3-Hydroxydecanoyl-[acyl-carrier protein] <=> trans-Dec-2-enoyl-[acp] + H2O (R04535, EC 4.2.1.59). Catalysed by 3-hydroxyacyl-[acyl-carrier-protein] dehydratase: fabZ.
16. trans-Dec-2-enoyl-[acp] => Decanoyl-[acp]. Decanoyl-[acp] + NAD+ <=> trans-Dec-2-enoyl-[acp] + NADH + H+ (R04961, EC 1.3.1.9). Catalysed by enoyl-[acyl-carrier protein] reductase I: CKBE_00016. Alternatively: Decanoyl-[acp] + NADP+ <=> trans-Dec-2-enoyl-[acp] + NADPH + H+ (R04962, EC 1.3.1.10). Catalysed by enoyl-[acyl-carrier protein] reductase I: CKBE_00016.
17. Decanoyl-[acp] + Malonyl-[acyl-carrier protein] => 3-Oxododecanoyl-[acp]. Decanoyl-[acp] + Malonyl-[acyl-carrier protein] <=> 3-Oxododecanoyl-[acp] + CO2 + Acyl-carrier protein (R04963, EC 2.3.1.179). Catalysed by 3-oxoacyl-[acyl-carrier-protein] synthase II: fabF.
18. 3-Oxododecanoyl-[acp] => (3R)-3-Hydroxydodecanoyl-[acyl-carrier protein]. (3R)-3-Hydroxydodecanoyl-[acyl-carrier protein] + NADP+ <=> 3-Oxododecanoyl-[acp] + NADPH + H+ (R04964, EC 1.1.1.100). Catalysed by 3-oxoacyl-[acyl-carrier protein] reductase: CKBE_00577.
19. (3R)-3-Hydroxydodecanoyl-[acyl-carrier protein] => trans-Dodec-2-enoyl-[acp]. (3R)-3-Hydroxydodecanoyl-[acyl-carrier protein] <=> trans-Dodec-2-enoyl-[acp] + H2O (R04965, EC 4.2.1.59). Catalysed by 3-hydroxyacyl-[acyl-carrier-protein] dehydratase: fabZ.
20. trans-Dodec-2-enoyl-[acp] => Dodecanoyl-[acyl-carrier protein]. Dodecanoyl-[acyl-carrier protein] + NAD+ <=> trans-Dodec-2-enoyl-[acp] + NADH + H+ (R04724, EC 1.3.1.9). Catalysed by enoyl-[acyl-carrier protein] reductase I: CKBE_00016. Alternatively: Dodecanoyl-[acyl-carrier protein] + NADP+ <=> trans-Dodec-2-enoyl-[acp] + NADPH + H+ (R04725, EC 1.3.1.10). Catalysed by enoyl-[acyl-carrier protein] reductase I: CKBE_00016.
21. Dodecanoyl-[acyl-carrier protein] + Malonyl-[acyl-carrier protein] => 3-Oxotetradecanoyl-[acp]. Dodecanoyl-[acyl-carrier protein] + Malonyl-[acyl-carrier protein] <=> 3-Oxotetradecanoyl-[acp] + CO2 + Acyl-carrier protein (R04726, EC 2.3.1.179). Catalysed by 3-oxoacyl-[acyl-carrier-protein] synthase II: fabF.
22. 3-Oxotetradecanoyl-[acp] => (3R)-3-Hydroxytetradecanoyl-[acyl-carrier protein]. (3R)-3-Hydroxytetradecanoyl-[acyl-carrier protein] + NADP+ <=> 3-Oxotetradecanoyl-[acp] + NADPH + H+ (R04566, EC 1.1.1.100). Catalysed by 3-oxoacyl-[acyl-carrier protein] reductase: CKBE_00577.
23. (3R)-3-Hydroxytetradecanoyl-[acyl-carrier protein] => trans-Tetradec-2-enoyl-[acp]. (3R)-3-Hydroxytetradecanoyl-[acyl-carrier protein] <=> trans-Tetradec-2-enoyl-[acp] + H2O (R04568, EC 4.2.1.59). Catalysed by 3-hydroxyacyl-[acyl-carrier-protein] dehydratase: fabZ.
24. trans-Tetradec-2-enoyl-[acp] => Tetradecanoyl-[acp]. Tetradecanoyl-[acp] + NAD+ <=> trans-Tetradec-2-enoyl-[acp] + NADH + H+ (R04966, EC 1.3.1.9). Catalysed by enoyl-[acyl-carrier protein] reductase I: CKBE_00016. Alternatively: Tetradecanoyl-[acp] + NADP+ <=> trans-Tetradec-2-enoyl-[acp] + NADPH + H+ (R04967, EC 1.3.1.10). Catalysed by enoyl-[acyl-carrier protein] reductase I: CKBE_00016.
25. Tetradecanoyl-[acp] + Malonyl-[acyl-carrier protein] => 3-Oxohexadecanoyl-[acp]. Tetradecanoyl-[acp] + Malonyl-[acyl-carrier protein] <=> 3-Oxohexadecanoyl-[acp] + CO2 + Acyl-carrier protein (R04968, EC 2.3.1.179). Catalysed by 3-oxoacyl-[acyl-carrier-protein] synthase II: fabF.
26. 3-Oxohexadecanoyl-[acp] => (3R)-3-Hydroxypalmitoyl-[acyl-carrier protein]. (3R)-3-Hydroxypalmitoyl-[acyl-carrier protein] + NADP+ <=> 3-Oxohexadecanoyl-[acp] + NADPH + H+ (R04543, EC 1.1.1.100). Catalysed by 3-oxoacyl-[acyl-carrier protein] reductase: CKBE_00577.
27. (3R)-3-Hydroxypalmitoyl-[acyl-carrier protein] => trans-Hexadec-2-enoyl-[acp]. (3R)-3-Hydroxypalmitoyl-[acyl-carrier protein] <=> trans-Hexadec-2-enoyl-[acp] + H2O (R04544, EC 4.2.1.59). Catalysed by 3-hydroxyacyl-[acyl-carrier-protein] dehydratase: fabZ.
28. trans-Hexadec-2-enoyl-[acp] => Hexadecanoyl-[acp]. Hexadecanoyl-[acp] + NAD+ <=> trans-Hexadec-2-enoyl-[acp] + NADH + H+ (R04969, EC 1.3.1.9). Catalysed by enoyl-[acyl-carrier protein] reductase I: CKBE_00016. Alternatively: Hexadecanoyl-[acp] + NADP+ <=> trans-Hexadec-2-enoyl-[acp] + NADPH + H+ (R04970, EC 1.3.1.10). Catalysed by enoyl-[acyl-carrier protein] reductase I: CKBE_00016.

## Fatty acid biosynthesis, initiation (module M00082, complete in this genome)
1. Acetyl-CoA => Malonyl-CoA. ATP + Acetyl-CoA + HCO3- <=> ADP + Orthophosphate + Malonyl-CoA (R00742, EC 6.4.1.2). Catalysed by acetyl-CoA carboxylase, biotin carboxylase subunit: accC (CKBE_00034); acetyl-CoA carboxylase carboxyl transferase subunit alpha: accA (CKBE_00322); acetyl-CoA carboxylase carboxyl transferase subunit beta: accD (CKBE_00585); acetyl-CoA carboxylase biotin carboxyl carrier protein: CKBE_00035.
2. Malonyl-CoA => Malonyl-[acyl-carrier protein]. Malonyl-CoA + Acyl-carrier protein <=> CoA + Malonyl-[acyl-carrier protein] (R01626, EC 2.3.1.39). Catalysed by [acyl-carrier-protein] S-malonyltransferase: fabD (CKBE_00578).
3. From the substrate of step 1: Acetyl-CoA => Acetyl-[acyl-carrier protein]. Reaction R01624. No gene is listed for this step.
4. Acetyl-[acyl-carrier protein] + Malonyl-[acyl-carrier protein] => Acetoacetyl-[acp]. Reaction R04355 (fabF), as in step 1 of module M00083.
* Alternative to steps 3-4: Acetyl-CoA + Malonyl-[acyl-carrier protein] => Acetoacetyl-[acp]. Acetyl-CoA + Malonyl-[acyl-carrier protein] <=> Acetoacetyl-[acp] + CoA + CO2 (R10707, EC 2.3.1.180). Catalysed by 3-oxoacyl-[acyl-carrier-protein] synthase III: fabH (CKBE_00579).

## Further reactions
* Hexadecanoyl-[acp] => 3-Oxostearoyl-[acp]. Hexadecanoyl-[acp] + Malonyl-[acyl-carrier protein] <=> 3-Oxostearoyl-[acp] + Acyl-carrier protein + CO2 (R07762, EC 2.3.1.179). Catalysed by 3-oxoacyl-[acyl-carrier-protein] synthase II: fabF.
* 3-Oxostearoyl-[acp] => (3R)-3-Hydroxyoctadecanoyl-[acyl-carrier protein]. 3-Oxostearoyl-[acp] + NADPH + H+ <=> (3R)-3-Hydroxyoctadecanoyl-[acyl-carrier protein] + NADP+ (R07763, EC 1.1.1.100). Catalysed by 3-oxoacyl-[acyl-carrier protein] reductase: CKBE_00577.
* (3R)-3-Hydroxyoctadecanoyl-[acyl-carrier protein] => (2E)-Octadecenoyl-[acp]. (3R)-3-Hydroxyoctadecanoyl-[acyl-carrier protein] <=> (2E)-Octadecenoyl-[acp] + H2O (R07764, EC 2.3.1.-, 4.2.1.-). Catalysed by 3-hydroxyacyl-[acyl-carrier-protein] dehydratase: fabZ.
* (2E)-Octadecenoyl-[acp] => Octadecanoyl-[acyl-carrier protein]. (2E)-Octadecenoyl-[acp] + NADH + H+ <=> Octadecanoyl-[acyl-carrier protein] + NAD+ (R07765, EC 1.3.1.9). Catalysed by enoyl-[acyl-carrier protein] reductase I: CKBE_00016.

## Modules complete in this genome
* Fatty acid biosynthesis, initiation (M00082)
* Fatty acid biosynthesis, elongation (M00083)

## Related pathways
* Citrate cycle (TCA cycle)
